Alanine, aspartate and glutamate metabolism in Lactobacillus crispatus
Subsystem of Lactobacillus crispatus strain UMNLC5 (Tjmoutinho/Lactobacillus), a genome-scale metabolic model of Lactobacillus crispatus. It holds 9 reactions and 8 genes.
The model file names no subsystems; reactions are grouped by the subsystem or pathway that their identifiers have in BiGG, VMH, KEGG or MetaCyc, so a group may be only a fragment of its pathway.

reaction | equation | compartment | EC | gene rule | PMID
Succinate-semialdehyde:NADP+ oxidoreductase | H2O + NADP + 4-Oxobutanoate => NADPH + Succinate + 2 H+ | cytosol | 1.2.1.16, 1.2.1.79 | 47770__SBML_DOTISBML_DOT__peg_._526 | -
N-Acetyl-L-aspartate amidohydrolase | H2O + N-Acetyl-L-aspartate <=> Acetate + L-Aspartate | cytosol | 3.5.1.15 | 47770__SBML_DOTISBML_DOT__peg_._119 | -
L-aspartate:L-glutamine amido-ligase (AMP-forming) | H2O + ATP + L-Aspartate + L-Glutamine => PPi + AMP + L-Glutamate + 2 H+ + L-Asparagine | cytosol | 6.3.5.4 | 47770__SBML_DOTISBML_DOT__peg_._638 | -
L-Glutamate:ammonia ligase (ADP-forming) | ATP + NH3 + L-Glutamate => ADP + Phosphate + L-Glutamine + H+ | cytosol | 6.3.1.2 | 47770__SBML_DOTISBML_DOT__peg_._1424 | -
L-Glutamine amidohydrolase | H2O + L-Glutamine => NH3 + L-Glutamate | cytosol | 3.5.1.2, 3.5.1.38, 6.3.5.4 | 47770__SBML_DOTISBML_DOT__peg_._1055 | -
L-Aspartate:2-oxoglutarate aminotransferase | 2-Oxoglutarate + L-Aspartate <=> L-Glutamate + Oxaloacetate | cytosol | 2.6.1.1 | 47770__SBML_DOTISBML_DOT__peg_._1246 | -
L-Aspartate:ammonia ligase (AMP-forming) | ATP + NH3 + L-Aspartate => PPi + AMP + 2 H+ + L-Asparagine | cytosol | 6.3.1.1, 6.3.5.4 | 47770__SBML_DOTISBML_DOT__peg_._1604 | -
Succinate-semialdehyde:NAD+ oxidoreductase | H2O + NAD + 4-Oxobutanoate => NADH + Succinate + 2 H+ | cytosol | 1.2.1.16, 1.2.1.24 | 47770__SBML_DOTISBML_DOT__peg_._526 | -
Carbon-dioxide:ammonia ligase (ADP-forming,carbamate-phosphorylating) | H2O + 2 ATP + CO2 + NH3 <=> 2 ADP + Phosphate + 3 H+ + Carbamoylphosphate | cytosol | 6.3.4.16, 6.3.4.16- | 47770__SBML_DOTISBML_DOT__peg_._556 | -